blankName (saracardoso/Metabolic_Models): Metabolism of other amino acids
Organism: Homo sapiens
12 reactions and 9 genes.

reaction | equation | compartment | EC | gene rule | PMID
MAR07128 | ATP + H+ + selenate => adenylylselenate + PPi | cytosol | 2.7.7.4 | PAPSS1 or PAPSS2 | -
MAR07129 | adenylylselenate + ATP => 3-phosphoadenylylselenate + ADP + H+ | cytosol | 2.7.1.25 | PAPSS1 or PAPSS2 | -
MAR07130 | 3-phosphoadenylylselenate + NADPH => H+ + NADP+ + PAP + selenite | cytosol | - | - | -
MAR07131 | 4 H+ + 3 NADPH + selenite <=> 3 H2O + 3 NADP+ + selenide | cytosol | 1.8.1.9 | TXNRD2 or TXNRD3 or TXNRD1 | -
MAR07133 | alanine + H+ + pyridoxal-phosphate + selenide <=> pyridoxine-phosphate + selenocysteine | cytosol | 4.4.1.16 | SCLY | -
MAR07140 | H+ + SAH + se-methyl-L-selenocysteine <=> SAM + selenocysteine | cytosol | 2.1.1.9 | - | -
MAR07137 | H2O + selenomethionine <=> 2-oxobutyrate + H+ + methaneselenol + NH3 | cytosol | 4.4.1.1 | CTH | -
MAR07141 | H2O + se-methyl-L-selenocysteine => H+ + methaneselenol + NH3 + pyruvate | cytosol | 4.4.1.16 | SCLY | -
MAR07647 | D-alanine + H2O + O2 => H+ + H2O2 + NH3 + pyruvate | peroxisome | 1.4.3.3 | DAO | - Closed in the default model.
MAR08689 | D-arginine + H2O + O2 => 5-guanidino-2-oxopentanoate + H+ + H2O2 + NH3 | peroxisome | 1.4.3.3 | DAO | -
MAR08690 | D-ornithine + H2O + O2 => 5-amino-2-oxopentanoic acid + H+ + H2O2 + NH3 | peroxisome | 1.4.3.3 | DAO | -
MAR13083 | H+ + hypotaurine + NADH + O2 => H2O + NAD+ + taurine | cytosol | - | FMO1 | 32156684 Closed in the default model.

Genes: PAPSS1, PAPSS2, TXNRD2, TXNRD3, TXNRD1, SCLY, CTH, DAO, FMO1